A KEGG organism pathway
Organism: Chitiniphilus purpureus (Prokaryotes > Bacteria > Betaproteobacteria > Chitiniphilus)
The steps and any description are KEGG's general ones. This genome's genes are matched to them by orthology.
Only part of this genome's gene assignments is listed here.

Reaction sequence 1:
Step 1: IMP => Xanthosine 5'-phosphate. IMP + NAD+ + H2O <=> Xanthosine 5'-phosphate + NADH + H+ (R01130, EC 1.1.1.205). Catalysed by IMP dehydrogenase: guaB (N8I74_13185).
Step 2: Xanthosine 5'-phosphate => GMP. ATP + Xanthosine 5'-phosphate + Ammonia <=> AMP + Diphosphate + GMP (R01230, EC 6.3.5.2). Catalysed by GMP synthase (glutamine-hydrolysing): N8I74_14630. Alternatively: ATP + Xanthosine 5'-phosphate + L-Glutamine + H2O <=> AMP + Diphosphate + GMP + L-Glutamate (R01231, EC 6.3.5.2). Catalysed by GMP synthase (glutamine-hydrolysing): N8I74_14630.
Step 3: GMP <=> GDP. ATP + GMP <=> ADP + GDP (R00332, EC 2.7.4.8). Catalysed by guanylate kinase: gmk (N8I74_18750).
Step 4: GDP <=> GTP. ATP + GDP <=> ADP + GTP (R00330, EC 2.7.4.6). Catalysed by nucleoside-diphosphate kinase: ndk (N8I74_13155).

Reaction sequence 2 (genes listed for only part of it):
Step 1: UDP <=> dUDP. Reaction R02018.
Step 2: dUDP <=> dUTP. ATP + dUDP <=> ADP + dUTP (R02331, EC 2.7.4.6). Catalysed by nucleoside-diphosphate kinase: ndk.
Step 3: dUTP => dUMP. dUTP + H2O <=> dUMP + Diphosphate (R02100, EC 3.6.1.23). Catalysed by dUTP diphosphatase: dut (N8I74_11990).
Step 4: dUMP => dTMP. Reaction R02101 or R06613.
Step 5: dTMP => dTDP. ATP + dTMP <=> ADP + dTDP (R02094, EC 2.7.4.9). Catalysed by dTMP kinase: tmk (N8I74_16500).
Step 6: dTDP <=> dTTP. ATP + dTDP <=> ADP + dTTP (R02093, EC 2.7.4.6). Catalysed by nucleoside-diphosphate kinase: ndk.

Reaction sequence 3 (genes listed for only part of it):
Step 1: IMP => N6-(1,2-Dicarboxyethyl)-AMP. Reaction R01135.
Step 2: N6-(1,2-Dicarboxyethyl)-AMP => AMP. N6-(1,2-Dicarboxyethyl)-AMP <=> Fumarate + AMP (R01083, EC 4.3.2.2). Catalysed by adenylosuccinate lyase: purB (N8I74_15665).
Step 3: AMP <=> ADP. ATP + AMP <=> 2 ADP (R00127, EC 2.7.4.3). Catalysed by adenylate kinase: adk (N8I74_15620).
Step 4: ADP <=> ATP. ATP + NDP <=> ADP + Nucleoside triphosphate (R00331, EC 2.7.4.6). Catalysed by nucleoside-diphosphate kinase: ndk.

Reaction sequence 4 (genes listed for only part of it):
Step 1: ADP => dADP. Reaction R02017.
Step 2: dADP <=> dATP. ATP + dADP <=> ADP + dATP (R01137, EC 2.7.4.6). Catalysed by nucleoside-diphosphate kinase: ndk.
Step 3: New starting compound: GDP => dGDP. Reaction R02019.
Step 4: dGDP <=> dGTP. ATP + dGDP <=> ADP + dGTP (R01857, EC 2.7.4.6). Catalysed by nucleoside-diphosphate kinase: ndk.
Step 5: New starting compound: CDP => dCDP. Reaction R02024.
Step 6: dCDP <=> dCTP. ATP + dCDP <=> ADP + dCTP (R02326, EC 2.7.4.6). Catalysed by nucleoside-diphosphate kinase: ndk.
Step 7: New starting compound: UDP <=> dUDP. Reaction R02018.
Step 8: dUDP <=> dUTP. Reaction R02331 (ndk), as in step 2 of reaction sequence 2.

Reaction sequence 5 (genes listed for only part of it):
Step 1: AMP => IMP. Reaction R00181.
Step 2: IMP => Inosine. IMP + H2O <=> Inosine + Orthophosphate (R01126, EC 3.1.3.5). Catalysed by 5'-nucleotidase: N8I74_01410; 5'-nucleotidase: N8I74_12645; 5'/3'-nucleotidase: surE (N8I74_11820).
Step 3: From the substrate of step 1: AMP => Adenosine. AMP + H2O <=> Adenosine + Orthophosphate (R00183, EC 3.1.3.5). Catalysed by 5'-nucleotidase: N8I74_01410; 5'-nucleotidase: N8I74_12645; 5'/3'-nucleotidase: surE.
Step 4: Adenosine => Inosine. Adenosine + H2O <=> Inosine + Ammonia (R01560, EC 3.5.4.4). Catalysed by purine-nucleoside/S-methyl-5'-thioadenosine phosphorylase / adenosine deaminase: pgeF (N8I74_08990).
Step 5: Inosine <=> Hypoxanthine. Inosine + Orthophosphate <=> Hypoxanthine + alpha-D-Ribose 1-phosphate (R01863, EC 2.4.2.1). Catalysed by purine-nucleoside/S-methyl-5'-thioadenosine phosphorylase / adenosine deaminase: pgeF.
Step 6: Hypoxanthine => Xanthine. Reaction R01768 or R01769.
Step 7: Xanthine => Urate. Reaction R02103 or R02107.

Reaction sequence 6 (genes listed for only part of it):
Step 1: UMP <=> UDP. ATP + UMP <=> ADP + UDP (R00158, EC 2.7.4.22). Catalysed by uridylate kinase: pyrH (N8I74_13445).
Step 2: UDP <=> UTP. ATP + UDP <=> ADP + UTP (R00156, EC 2.7.4.6). Catalysed by nucleoside-diphosphate kinase: ndk.
Step 3: UTP => CTP. Reaction R00571 or R00573.
Step 4: CTP <=> CDP. ATP + CDP <=> ADP + CTP (R00570, EC 2.7.4.6). Catalysed by nucleoside-diphosphate kinase: ndk.

Reaction sequence 7 (genes listed for only part of it):
Step 1: GMP => Guanosine. GMP + H2O <=> Guanosine + Orthophosphate (R01227, EC 3.1.3.5). Catalysed by 5'-nucleotidase: N8I74_01410; 5'-nucleotidase: N8I74_12645; 5'/3'-nucleotidase: surE.
Step 2: Guanosine <=> Guanine. Guanosine + Orthophosphate <=> Guanine + alpha-D-Ribose 1-phosphate (R02147, EC 2.4.2.1). Catalysed by purine-nucleoside/S-methyl-5'-thioadenosine phosphorylase / adenosine deaminase: pgeF.
Step 3: Guanine => Xanthine. Reaction R01676.
Step 4: Xanthine => Urate. Reaction R02103 or R02107.

Further reactions:
Hypoxanthine => IMP. IMP + Diphosphate <=> Hypoxanthine + 5-Phospho-alpha-D-ribose 1-diphosphate (R01132, EC 2.4.2.8). Catalysed by hypoxanthine phosphoribosyltransferase: N8I74_13840.
dGMP => Deoxyguanosine. dGMP + H2O <=> Deoxyguanosine + Orthophosphate (R01968, EC 3.1.3.5). Catalysed by 5'-nucleotidase: N8I74_01410; 5'-nucleotidase: N8I74_12645; 5'/3'-nucleotidase: surE.
Guanine => GMP. GMP + Diphosphate <=> Guanine + 5-Phospho-alpha-D-ribose 1-diphosphate (R01229, EC 2.4.2.8). Catalysed by hypoxanthine phosphoribosyltransferase: N8I74_13840.
dGMP <=> dGDP. ATP + dGMP <=> ADP + dGDP (R02090, EC 2.7.4.8). Catalysed by guanylate kinase: gmk.
Uracil => UMP. UMP + Diphosphate <=> Uracil + 5-Phospho-alpha-D-ribose 1-diphosphate (R00966, EC 2.4.2.9). Catalysed by uracil phosphoribosyltransferase: upp (N8I74_08565).
UMP => Uridine. UMP + H2O <=> Uridine + Orthophosphate (R00963, EC 3.1.3.5). Catalysed by 5'-nucleotidase: N8I74_01410; 5'-nucleotidase: N8I74_12645; 5'/3'-nucleotidase: surE.
CMP => Cytidine. CMP + H2O <=> Cytidine + Orthophosphate (R00511, EC 3.1.3.5). Catalysed by 5'-nucleotidase: N8I74_01410; 5'-nucleotidase: N8I74_12645; 5'/3'-nucleotidase: surE.
CMP <=> CDP. ATP + CMP <=> ADP + CDP (R00512, EC 2.7.4.25). Catalysed by CMP/dCMP kinase: cmk (N8I74_10335).
dUMP => dUDP. ATP + dUMP <=> ADP + dUDP (R02098, EC 2.7.4.9). Catalysed by dTMP kinase: tmk.
dUMP => Deoxyuridine. dUMP + H2O <=> Deoxyuridine + Orthophosphate (R02102, EC 3.1.3.5). Catalysed by 5'-nucleotidase: N8I74_01410; 5'-nucleotidase: N8I74_12645; 5'/3'-nucleotidase: surE.
dCMP => Deoxycytidine. dCMP + H2O <=> Deoxycytidine + Orthophosphate (R01664, EC 3.1.3.5). Catalysed by 5'-nucleotidase: N8I74_01410; 5'-nucleotidase: N8I74_12645; 5'/3'-nucleotidase: surE.
dCMP <=> dCDP. ATP + dCMP <=> ADP + dCDP (R01665, EC 2.7.4.25). Catalysed by CMP/dCMP kinase: cmk.
dCTP => dUTP. dCTP + H2O <=> dUTP + Ammonia (R02325, EC 3.5.4.13). Catalysed by dCTP deaminase: dcd (N8I74_09950).
dTMP => Thymidine. dTMP + H2O <=> Thymidine + Orthophosphate (R01569, EC 3.1.3.5). Catalysed by 5'-nucleotidase: N8I74_01410; 5'-nucleotidase: N8I74_12645; 5'/3'-nucleotidase: surE.
Adenosine <=> Adenine. Adenosine + Orthophosphate <=> Adenine + alpha-D-Ribose 1-phosphate (R01561, EC 2.4.2.1). Catalysed by purine-nucleoside/S-methyl-5'-thioadenosine phosphorylase / adenosine deaminase: pgeF.
Xanthine => Xanthosine 5'-phosphate. Xanthosine 5'-phosphate + Diphosphate <=> Xanthine + 5-Phospho-alpha-D-ribose 1-diphosphate (R02142, EC 2.4.2.8). Catalysed by hypoxanthine phosphoribosyltransferase: N8I74_13840.
Xanthosine 5'-phosphate => Xanthosine. Xanthosine 5'-phosphate + H2O <=> Xanthosine + Orthophosphate (R02719, EC 3.1.3.5). Catalysed by 5'-nucleotidase: N8I74_01410; 5'-nucleotidase: N8I74_12645; 5'/3'-nucleotidase: surE.
XTP => Xanthosine 5'-phosphate. XTP + H2O <=> Xanthosine 5'-phosphate + Diphosphate (R02720, EC 3.6.1.66). Catalysed by XTP/dITP diphosphohydrolase: rdgB (N8I74_18790).
dIDP <=> dITP. ATP + dIDP <=> ADP + dITP (R03530, EC 2.7.4.6). Catalysed by nucleoside-diphosphate kinase: ndk.
dITP => 2'-Deoxyinosine 5'-phosphate. dITP + H2O <=> 2'-Deoxyinosine 5'-phosphate + Diphosphate (R03531, EC 3.6.1.66). Catalysed by XTP/dITP diphosphohydrolase: rdgB.
2'-Deoxyinosine 5'-phosphate => Deoxyinosine. 2'-Deoxyinosine 5'-phosphate + H2O <=> Deoxyinosine + Orthophosphate (R12958, EC 3.1.3.5). Catalysed by 5'-nucleotidase: N8I74_01410; 5'-nucleotidase: N8I74_12645; 5'/3'-nucleotidase: surE.
IDP <=> ITP. ATP + IDP <=> ADP + ITP (R00722, EC 2.7.4.6). Catalysed by nucleoside-diphosphate kinase: ndk.
dAMP <=> dADP. ATP + dAMP <=> ADP + dADP (R01547, EC 2.7.4.3). Catalysed by adenylate kinase: adk.
dAMP => Deoxyadenosine. dAMP + H2O <=> Deoxyadenosine + Orthophosphate (R02088, EC 3.1.3.5). Catalysed by 5'-nucleotidase: N8I74_01410; 5'-nucleotidase: N8I74_12645; 5'/3'-nucleotidase: surE.

Name of this pathway: Nucleotide metabolism - Chitiniphilus purpureus
KEGG pathway chic01232
Class: Pathway map

Modules complete in this genome:
Adenine ribonucleotide biosynthesis, IMP => ADP,ATP (M00049)
Guanine ribonucleotide biosynthesis, IMP => GDP,GTP (M00050)
Pyrimidine deoxyribonucleotide biosynthesis, UDP => dTTP (M00938)
